One subsystem of model_modified (SysBioChalmers/EnzymeConstrained_humanModels), a genome-scale metabolic model of Homo sapiens: 12 reactions and 9 genes.

- H+ + heptadecanoyl-CoA + malonyl-CoA => 3-oxononadecanoyl-CoA + CO2 + CoA in the cytosol. Very-Long-Chain 3-Oxoacyl Coenzyme A Synthase (EC 2.3.1.199), encoded by ELOVL1 or ELOVL7 or ELOVL6. PMID 10479480.
- 3-oxononadecanoyl-CoA + H+ + NADPH => 3-hydroxynonadecanoyl-CoA + NADP+ in the cytosol. Very-Long-Chain 3-Oxoacyl Coenzyme A Reductase (EC 1.1.1.330), encoded by HSD17B12. PMID 10479480.
- 3-hydroxynonadecanoyl-CoA => (2E)-nonadecenoyl-CoA + H2O in the cytosol. Very-Long-Chain (3R)-3-Hydroxyacyl Coenzyme A Dehydratase (EC 4.2.1.134), encoded by HACD3 or HIGD2A or HACD1 or HACD2. PMID 10479480.
- (2E)-nonadecenoyl-CoA + H+ + NADPH => NADP+ + nonadecanoyl-CoA in the cytosol. Very-Long-Chain Enoyl Coenzyme A Reductase (EC 1.3.1.93), encoded by TECR. PMID 10479480.
- H+ + malonyl-CoA + nonadecanoyl-CoA => 3-oxoheneicosanoyl-CoA + CO2 + CoA in the cytosol. Very-Long-Chain 3-Oxoacyl Coenzyme A Synthase (EC 2.3.1.199), encoded by ELOVL1 or ELOVL7 or ELOVL6. PMID 10479480.
- 3-oxoheneicosanoyl-CoA + H+ + NADPH => 3-hydroxyheneicosanoyl-CoA + NADP+ in the cytosol. Very-Long-Chain 3-Oxoacyl Coenzyme A Reductase (EC 1.1.1.330), encoded by HSD17B12. PMID 10479480.
- 3-hydroxyheneicosanoyl-CoA => (2E)-heneicosenoyl-CoA + H2O in the cytosol. Very-Long-Chain (3R)-3-Hydroxyacyl Coenzyme A Dehydratase (EC 4.2.1.134), encoded by HACD3 or HIGD2A or HACD1 or HACD2. PMID 10479480.
- (2E)-heneicosenoyl-CoA + H+ + NADPH => heneicosanoyl-CoA + NADP+ in the cytosol. Very-Long-Chain Enoyl Coenzyme A Reductase (EC 1.3.1.93), encoded by TECR. PMID 10479480.
- H+ + heneicosanoyl-CoA + malonyl-CoA => 3-oxotricosanoyl-CoA + CO2 + CoA in the cytosol. Very-Long-Chain 3-Oxoacyl Coenzyme A Synthase (EC 2.3.1.199), encoded by ELOVL1 or ELOVL7 or ELOVL6. PMID 10479480.
- 3-oxotricosanoyl-CoA + H+ + NADPH => 3-hydroxytricosanoyl-CoA + NADP+ in the cytosol. Very-Long-Chain 3-Oxoacyl Coenzyme A Reductase (EC 1.1.1.330), encoded by HSD17B12. PMID 10479480.
- 3-hydroxytricosanoyl-CoA => (2E)-tricosenoyl-CoA + H2O in the cytosol. Very-Long-Chain (3R)-3-Hydroxyacyl Coenzyme A Dehydratase (EC 4.2.1.134), encoded by HACD3 or HIGD2A or HACD1 or HACD2. PMID 10479480.
- (2E)-tricosenoyl-CoA + H+ + NADPH => NADP+ + tricosanoyl-CoA in the cytosol. Very-Long-Chain Enoyl Coenzyme A Reductase (EC 1.3.1.93), encoded by TECR. PMID 10479480.

Subsystem: Fatty acid elongation (odd-chain)